Homologous recombination - Streptococcus pneumoniae Taiwan19F-14 (serotype 19F)
KEGG pathway snt03440
Organism: Streptococcus pneumoniae Taiwan19F-14 (serotype 19F) (Prokaryotes > Bacteria > Bacilli > Streptococcus)
Projected from a reference pathway through KEGG orthologs, so not all of it need apply to this organism.
Class: Genetic Information Processing > Replication and repair

[Genes]
recJ (SPT_0637): single-stranded-DNA-specific exonuclease RecJ [K07462; EC 3.1.-.-]
SPT_1478: single-stranded DNA-binding protein (SSB) (Helix-destabilizingprotein) [K03111]
SPT_1857: single-strand binding protein family [K03111]
SPT_2245: DNA replication and repair protein RecF [K03629]
recO (SPT_0074): DNA repair protein RecO [K03584]
recR (SPT_1611): recombination protein RecR [K06187]
recA (SPT_1898): protein RecA [K03553]
SPT_0070: DNA polymerase I (POL I) [K02335; EC 2.7.7.7]
ruvA (SPT_0216): holliday junction DNA helicase RuvA [K03550]
ruvB (SPT_0306): holliday junction DNA helicase RuvB [K03551; EC 5.6.2.4]
SPT_0223: divergent AAA domain family [K03655; EC 5.6.2.4]
recG (SPT_1635): ATP-dependent DNA helicase RecG [K03655; EC 5.6.2.4]
SPT_0439: helicase, RecD/TraA family [K03581; EC 3.1.11.5]
SPT_1304: DNA polymerase III subunit alpha [K02337; EC 2.7.7.7]
polC (SPT_0319): DNA polymerase III, alpha subunit, Gram-positive type [K03763; EC 2.7.7.7]
dnaN (SPT_0002): DNA polymerase III, beta subunit [K02338; EC 2.7.7.7]
SPT_1336: DNA polymerase III subunit gamma/tau [K02343; EC 2.7.7.7]
holA (SPT_0778): DNA polymerase III, delta subunit [K02340; EC 2.7.7.7]
SPT_1264: DNA polymerase III subunit delta [K02341; EC 2.7.7.7]
SPT_1211: DNA polymerase III subunit epsilon [K02342; EC 2.7.7.7]
SPT_1674: primosomal protein N' (ATP-dependent helicase PriA)(Replication factor Y) [K04066; EC 5.6.2.4]
